Amino acids and related molecules in an organism or community that the file does not name
Subsystem of 25571 (SBRG/Pseudomonas_putida_GEMs), a genome-scale metabolic model of an organism or community that the file does not name. It holds 3 reactions and 4 genes.
The model file names no subsystems; reactions are grouped by the subsystem or pathway that their identifiers have in BiGG, VMH, KEGG or MetaCyc, so a group may be only a fragment of its pathway.

- H2O + L-Isoleucine + NAD+ ⇌ (S)-3-Methyl-2-oxopentanoate + H+ + NADH + Ammonium in the cytosol. Valine dehydrogenase (EC 1.4.1.9), encoded by PP_4617.
- L-Glutamate + 3-(Imidazol-4-yl)-2-oxopropyl phosphate → 2-Oxoglutarate + L-Histidinol phosphate in the cytosol. Histidinol phosphate transaminase (EC 2.6.1.9), encoded by 31800_01756 or 12633_00997.
- Acetyl-CoA + H2O + 2,3,4,5-Tetrahydrodipicolinate → N Acetyl L 2 amino 6 oxopimelate + CoA in the cytosol. Tetrahydrodipicolinate acetyltransferase (EC 2.3.1.-, 2.3.1.89), encoded by 12633_01081.